AGORA2 Klebsiella pneumoniae UHKPC81: Glycolysis/gluconeogenesis
Organism: Klebsiella pneumoniae UHKPC81
36 reactions and 92 genes.
Reactions are grouped by the subsystem they have in other AGORA2 strains.

reaction | equation | compartment | EC | gene rule | PMID
6-phospho-beta-glucosidase | Water + Salicin 6-phosphate -> 2-(Hydroxymethyl)phenol + D-Glucose 6-phosphate | cytoplasm | 3.2.1.86 | WP_004174870.1 or HK36_RS05600 or WP_004177662.1 or WP_002914970.1 or WP_004148093.1 or HK36_RS14440 or WP_002916322.1 or WP_004180160.1 or WP_020801750.1 or HK36_RS24900 or HK36_RS08835 or HK36_RS12145 or WP_002901977.1 or HK36_RS03665 | -
alpha-D-Glucose 6-phosphate ketol-isomerase | D-Glucose 6-phosphate <-> beta-D-glucose 6-phosphate | cytoplasm | 5.3.1.9 | HK36_RS17575 or WP_002884631.1 | -
beta-D-Glucose 6-phosphate ketol-isomerase | beta-D-glucose 6-phosphate <-> D-Fructose 6-phosphate | cytoplasm | 5.3.1.9 | WP_002884631.1 or HK36_RS17575 | -
Phosphofructokinase | ATP + D-Fructose 6-phosphate -> ADP + D-Fructose 1,6-bisphosphate + proton | cytoplasm | 2.7.1.11 | 1284812.3.4203_23.peg or 1284812.3.4601_22.peg or 1284812.3.4632_22.peg | -
Fructose-Bisphosphate Aldolase | D-Fructose 1,6-bisphosphate <-> Dihydroxyacetone phosphate + Glyceraldehyde 3-phosphate | cytoplasm | 4.1.2.13 | 1284812.3.2739_5.peg or 1284812.3.4010_5.peg or 1284812.3.552_4.peg | -
Triose-Phosphate Isomerase | Dihydroxyacetone phosphate <-> Glyceraldehyde 3-phosphate | cytoplasm | 5.3.1.1 | 1284812.3.4268_45.peg or 1284812.3.471_45.peg | -
Glyceraldehyde-3-Phosphate Dehydrogenase | Glyceraldehyde 3-phosphate + Nicotinamide adenine dinucleotide + hydrogenphosphate <-> 3-Phospho-D-glyceroyl phosphate + proton + Nicotinamide adenine dinucleotide - reduced | cytoplasm | 1.2.1.12, 1.2.1.59 | - | -
Acylphosphatase | 3-Phospho-D-glyceroyl phosphate + Water -> 3-Phospho-D-glycerate + proton + hydrogenphosphate | cytoplasm | 3.6.1.7 | HK36_RS13430 | -
Phosphoglycerate Kinase | 3-Phospho-D-glycerate + ATP <-> 3-Phospho-D-glyceroyl phosphate + ADP | cytoplasm | 2.7.2.3 | 1284812.3.2738_30.peg | -
Diphosphoglyceromutase | 3-Phospho-D-glyceroyl phosphate <-> 2,3-bisphosphonato-D-glycerate(5-) + proton | cytoplasm | 5.4.2.4 | HK36_RS02955 | -
Phosphoglycerate Mutase | D-Glycerate 2-phosphate <-> 3-Phospho-D-glycerate | cytoplasm | 5.4.2.1, 5.4.2.11, 5.4.2.12 | 1284812.3.1882_34.peg or 1284812.3.2849_33.peg or 1284812.3.4817_33.peg | -
Fructose-Bisphosphatase | D-Fructose 1,6-bisphosphate + Water -> D-Fructose 6-phosphate + hydrogenphosphate | cytoplasm | 3.1.3.11 | 1284812.3.467_10.peg or 1284812.3.823_8.peg | -
Glucose-6-Phosphate Isomerase | D-Glucose 6-phosphate <-> D-Fructose 6-phosphate | cytoplasm | 5.3.1.9 | 1284812.3.1650_27.peg | -
Phosphoglucomutase | D-Glucose 1-phosphate <-> D-Glucose 6-phosphate | cytoplasm | 5.4.2.2, 5.4.2.5, 5.4.2.8 | HK36_RS04320 | -
Salicin 6 phosphate glucohydrolase | Water + Salicin 6-phosphate -> 2-(Hydroxymethyl)phenol + beta-D-glucose 6-phosphate | cytoplasm | 3.2.1.86 | HK36_RS20920 or WP_004148093.1 or WP_002916322.1 or HK36_RS14440 or WP_002914970.1 or HK36_RS05600 or WP_004177662.1 or WP_004174870.1 or HK36_RS03665 or HK36_RS12145 or WP_002901977.1 or HK36_RS08835 or HK36_RS24900 or WP_020801750.1 or WP_004180160.1 or WP_002914970.1 or WP_004177662.1 or HK36_RS05600 or WP_004174870.1 or WP_004148093.1 or HK36_RS14440 or WP_002916322.1 or HK36_RS24900 or WP_020801750.1 or WP_004180160.1 or HK36_RS03665 or WP_002901977.1 or HK36_RS12145 or HK36_RS08835 | -
Arbutin 6-phosphate glucohydrolase | Arbutin 6-phosphate + Water -> D-Glucose 6-phosphate + Hydroquinone | cytoplasm | 3.2.1.86 | WP_004180160.1 or HK36_RS24900 or WP_020801750.1 or HK36_RS08835 or HK36_RS03665 or HK36_RS12145 or WP_002901977.1 or WP_004174870.1 or WP_002914970.1 or WP_004177662.1 or HK36_RS05600 or HK36_RS14440 or WP_004148093.1 or WP_002916322.1 | -
Arbutin 6-phosphate glucohydrolase | Arbutin 6-phosphate + Water -> beta-D-glucose 6-phosphate + Hydroquinone | cytoplasm | 3.2.1.86 | HK36_RS20920 or WP_004174870.1 or WP_002914970.1 or HK36_RS05600 or WP_004177662.1 or WP_004148093.1 or WP_002916322.1 or HK36_RS14440 or WP_004180160.1 or HK36_RS24900 or WP_020801750.1 or HK36_RS08835 or HK36_RS03665 or HK36_RS12145 or WP_002901977.1 or HK36_RS08835 or HK36_RS03665 or WP_002901977.1 or HK36_RS12145 or WP_004180160.1 or HK36_RS24900 or WP_020801750.1 or WP_004148093.1 or WP_002916322.1 or HK36_RS14440 or WP_004174870.1 or WP_002914970.1 or HK36_RS05600 or WP_004177662.1 | -
alcohol dehydrogenase (ethanol) | Ethanol + Nicotinamide adenine dinucleotide <-> Acetaldehyde + proton + Nicotinamide adenine dinucleotide - reduced | cytoplasm | 1.1.1.1, 1.1.1.71 | HK36_RS09285 or HK36_RS23415 or HK36_RS00310 or HK36_RS16900 or WP_020801964.1 or WP_004151164.1 or WP_020802428.1 or WP_020802366.1 or HK36_RS13925 or WP_032447607.1 or WP_004178400.1 or HK36_RS05050 or WP_020802314.1 or HK36_RS05295 or HK36_RS23415 or HK36_RS00310 or HK36_RS16900 or HK36_RS09285 or WP_020801964.1 or WP_004151164.1 or WP_004178400.1 or HK36_RS05050 or WP_020802314.1 or HK36_RS05295 or WP_020802428.1 or WP_032447607.1 or WP_020802366.1 or HK36_RS13925 | -
Aldehyde Dehydrogenase (Acetaldehyde, NAD) | Acetaldehyde + Water + Nicotinamide adenine dinucleotide -> Acetate + 2 proton + Nicotinamide adenine dinucleotide - reduced | cytoplasm | 1.2.1.3, 1.2.1.5 | WP_004174747.1 or HK36_RS11790 or WP_004151779.1 or HK36_RS17345 or WP_004151568.1 or WP_004152003.1 or WP_004143947.1 or WP_004178887.1 or WP_004176383.1 or WP_004214397.1 or WP_002901243.1 or HK36_RS14665 | -
Acetyl Coenzyme A Synthetase | Acetate + ATP + Coenzyme A -> Acetyl-CoA + AMP + Diphosphate | cytoplasm | 6.2.1.1 | WP_002885145.1 or HK36_RS09735 | -
pyruvate dehydrogenase (dihydrolipoamide) reversible | S-Acetyldihydrolipoamide + Coenzyme A <-> Acetyl-CoA + dihydrolipoamide | cytoplasm | 2.3.1.12 | HK36_RS02895 | -
Thiamin diphosphate carboxylase | Acetaldehyde + Thiamine diphosphate <-> Hydroxy ethyl Thiamin diphosphate | cytoplasm | - | HK36_RS20450 or HK36_RS20450 | -
aldehyde dehydrogenase D glyceraldehyde NAD | D-Glyceraldehyde + Water + Nicotinamide adenine dinucleotide -> D-glycerate + 2 proton + Nicotinamide adenine dinucleotide - reduced | cytoplasm | - | HK36_RS14665 or WP_004176383.1 or WP_004178887.1 or WP_002901243.1 or WP_004214397.1 or WP_004151568.1 or WP_004143947.1 or WP_004152003.1 or HK36_RS11790 or WP_004174747.1 or HK36_RS17345 or WP_004151779.1 | -
6-phospho-beta-glucosidase | 6-Phospho-beta-D-glucosyl-(1,4)-D-glucose + Water -> D-Glucose 6-phosphate + D-glucose | cytoplasm | 3.2.1.86 | HK36_RS08835 or HK36_RS12145 or WP_002901977.1 or HK36_RS03665 or WP_004180160.1 or WP_020801750.1 or HK36_RS24900 or WP_002916322.1 or WP_004148093.1 or HK36_RS14440 or WP_004174870.1 or WP_004177662.1 or HK36_RS05600 or WP_002914970.1 or WP_004174870.1 or HK36_RS05600 or WP_004177662.1 or WP_002914970.1 or WP_004148093.1 or HK36_RS14440 or WP_002916322.1 or WP_004180160.1 or WP_020801750.1 or HK36_RS24900 or HK36_RS08835 or HK36_RS12145 or WP_002901977.1 or HK36_RS03665 | -
aldose 1-epimerase (glucose), reversible | beta D-glucose <-> D-glucose | cytoplasm | 5.1.3.3 | WP_020801888.1 or HK36_RS11715 or HK36_RS11730 | -
Hexokinase (D-Glucose:ATP) | ATP + D-glucose -> ADP + D-Glucose 6-phosphate + proton | cytoplasm | 2.7.1.1, 2.7.1.2 | HK36_RS03180 or WP_002913377.1 or HK36_RS20460 | -
Enolase | D-Glycerate 2-phosphate <-> Water + Phosphoenolpyruvate | cytoplasm | 4.2.1.11 | 1284812.3.928_3.peg | -
Pyruvate Kinase | ADP + proton + Phosphoenolpyruvate -> ATP + Pyruvate | cytoplasm | 2.7.1.40 | 1284812.3.1413_36.peg or 1284812.3.2654_36.peg | -
L-Lactate Dehydrogenase | L-lactate + Nicotinamide adenine dinucleotide <-> proton + Nicotinamide adenine dinucleotide - reduced + Pyruvate | cytoplasm | 1.1.1.27 | HK36_RS09265 or HK36_RS18830 or WP_020802420.1 or HK36_RS16490 or WP_020802420.1 or HK36_RS16490 or HK36_RS18830 or HK36_RS09265 | -
phosphoenolpyruvate synthase | ATP + Water + Pyruvate -> AMP + 2 proton + Phosphoenolpyruvate + hydrogenphosphate | cytoplasm | 2.7.9.2 | WP_020801857.1 or HK36_RS18915 | -
fructose-1-phosphate kinase | ATP + D-Fructose 1-phosphate -> ADP + D-Fructose 1,6-bisphosphate + proton | cytoplasm | 2.7.1.56 | ((WP_002912941.1 or HK36_RS22860) and unknown gene) or HK36_RS11720 or WP_004179071.1 | -
Glucose-1-phosphatase, irreversible | D-Glucose 1-phosphate + Water -> D-glucose + hydrogenphosphate | cytoplasm | - | HK36_RS13540 or WP_004146231.1 | -
glucose-1-phosphate adenylyltransferase | ATP + D-Glucose 1-phosphate + proton -> ADP alpha-D-glucoside(2-) + Diphosphate | cytoplasm | 2.7.7.27 | (WP_002920566.1 or HK36_RS07965) and unknown gene | -
ATPD-glucose 6-phosphotransferase | ATP + beta D-glucose -> ADP + beta-D-glucose 6-phosphate + proton | cytoplasm | 2.7.1.1 | HK36_RS03180 or WP_002913377.1 or HK36_RS20460 | -
3-Phospho-D-erythronate hydro-lyase | 3-Phospho-D-erythronate <-> Water + Phosphoenol-4-deoxy-3-tetrulosonate | cytoplasm | - | WP_020802185.1 or HK36_RS13300 | -
Phosphofructokinase | ATP + D-Tagatose 6-phosphate -> ADP + proton + D-Tagatose 1,6-biphosphate | cytoplasm | 2.7.1.11 | (unknown gene and (WP_002912941.1 or HK36_RS22860)) or HK36_RS03295 or HK36_RS03150 or HK36_RS11720 or WP_004179071.1 | -

Genes: WP_004174870.1, HK36_RS05600, WP_004177662.1, WP_002914970.1, WP_004148093.1, HK36_RS14440, WP_002916322.1, WP_004180160.1, WP_020801750.1, HK36_RS24900, HK36_RS08835, HK36_RS12145, WP_002901977.1, HK36_RS03665, HK36_RS20920, WP_002885145.1, HK36_RS09735, HK36_RS13430, HK36_RS09285, HK36_RS23415, HK36_RS00310, HK36_RS16900, WP_020801964.1, WP_004151164.1, WP_020802428.1, WP_020802366.1, HK36_RS13925, WP_032447607.1, WP_004178400.1, HK36_RS05050, WP_020802314.1, HK36_RS05295, WP_004174747.1, HK36_RS11790, WP_004151779.1, HK36_RS17345, WP_004151568.1, WP_004152003.1, WP_004143947.1, WP_004178887.1, WP_004176383.1, WP_004214397.1, WP_002901243.1, HK36_RS14665, HK36_RS02955, 1284812.3.928_3.peg, 1284812.3.2739_5.peg, 1284812.3.4010_5.peg, 1284812.3.552_4.peg, 1284812.3.467_10.peg, 1284812.3.823_8.peg, WP_002912941.1, HK36_RS22860, HK36_RS11720, WP_004179071.1, HK36_RS13540, WP_004146231.1, HK36_RS17575, WP_002884631.1, WP_020801888.1, HK36_RS11715, HK36_RS11730, WP_002920566.1, HK36_RS07965, HK36_RS03180, WP_002913377.1, HK36_RS20460, HK36_RS09265, HK36_RS18830, WP_020802420.1, HK36_RS16490, HK36_RS02895, WP_020802185.1, HK36_RS13300, 1284812.3.4203_23.peg, 1284812.3.4601_22.peg, 1284812.3.4632_22.peg, HK36_RS03295, HK36_RS03150, 1284812.3.1650_27.peg, 1284812.3.2738_30.peg, 1284812.3.1882_34.peg, 1284812.3.2849_33.peg, 1284812.3.4817_33.peg, HK36_RS04320, WP_020801857.1, HK36_RS18915, 1284812.3.1413_36.peg, 1284812.3.2654_36.peg, HK36_RS20450, 1284812.3.4268_45.peg, 1284812.3.471_45.peg